NCI_H226 (SysBioChalmers/EnzymeConstrained_humanModels): Steroid metabolism
Organism: Homo sapiens
40 reactions and 34 genes.

1. 3Alpha, 7Alpha, 12Alpha-Trihydroxy-5Beta-Cholest-24-Enoyl Coenzyme A Hydratase, EC 4.2.1.107
   3alpha,7alpha,12alpha-trihydroxy-5beta-cholest-24-enoyl-CoA + H2O → (24R,25R)3alpha,7alpha,12alpha,24-tetrahydroxy-5beta-cholestanoyl-CoA  (mitochondria)
   Genes: ACAA1 and EHHADH and HSD17B4
   Evidence: PMID 10709654

2. 3-Hydroxyacyl Coenzyme A Dehydrogenase, EC 1.1.1.35, 1.1.1.211
   (24R,25R)3alpha,7alpha,12alpha,24-tetrahydroxy-5beta-cholestanoyl-CoA + NAD+ ⇌ 3alpha,7alpha,12alpha-trihydroxy-5beta-24-oxocholestanoyl-CoA + H+ + NADH  (mitochondria)
   Genes: HSD17B10 and HADHA and HADH
   Evidence: PMID 10709654

3. HMR_1926
   cholesterol-STAR → cholesterol + STAR  (mitochondria)
   Evidence: PMID 16973755

4. HMR 1927, EC 1.14.13.-
   cholesterol + H+ + NADPH + O2 → 22beta-hydroxycholesterol + H2O + NADP+  (mitochondria)
   Genes: COQ6 or CYP4V2
   Evidence: PMID 9578606, 3024157

5. HMR_7935, EC 1.14.15.6
   cholesterol + H+ + NADPH + 2 O2 → 2 H2O + isocaproic-aldehyde + NADP+ + pregnenolone  (mitochondria)
   Genes: CYP11A1

6. Pregnenolone, Hydrogen-Donor:Oxygen Oxidoreductase (21-Hydroxylating), EC 1.14.99.10
   H+ + NADPH + O2 + pregnenolone → 21-hydroxypregnenolone + H2O + NADP+  (cytosol)
   Genes: CYP21A2

7. 3Beta-Hydroxy-Delta5-Steroid Dehydrogenase, EC 1.1.1.145, 5.3.3.1
   21-hydroxypregnenolone + NAD+ → 11-deoxycorticosterone + H+ + NADH  (cytosol)
   Genes: HSD3B1

8. 17Alpha-Hydroxypregnenolone, Hydrogen-Donor:Oxygen Oxidoreductase (21-Hydroxylating), EC 1.14.99.10
   17alpha-hydroxypregnenolone + H+ + NADPH + O2 → 17alpha,21-dihydroxypregnenolone + H2O + NADP+  (cytosol)
   Genes: CYP21A2

9. 3Beta-Hydroxy-Delta5-Steroid Dehydrogenase, EC 1.1.1.145, 5.3.3.1
   17alpha,21-dihydroxypregnenolone + NAD+ → 11-deoxycortisol + H+ + NADH  (cytosol)
   Genes: HSD3B1

10. HMR_2003, EC 1.1.1.213
   3alpha-hydroxy-5alpha-pregnan-20-one + NADP+ ⇌ 5alpha-pregnane-3,20-dione + H+ + NADPH  (cytosol)
   Genes: AKR1C3

11. Transferred to 1.3.1.30 And 1.3.1.22
   5alpha-pregnane-3,20-dione + NADP+ ⇌ H+ + NADPH + progesterone  (cytosol)
   Genes: SRD5A3 or SRD5A1 or SRD5A2

12. HMR_7930, EC 5.3.3.1
   NAD+ + pregnenolone → H+ + NADH + progesterone  (cytosol)
   Genes: HSD3B1

13. HMR_7939, EC 5.3.3.1
   17alpha-hydroxypregnenolone + NAD+ → 17alpha-hydroxyprogesterone + H+ + NADH  (endoplasmic reticulum)
   Genes: HSD3B1

14. HMR_7945, EC 3.1.6.2
   estrone 3-sulfate + H2O → estrone + H+ + sulfate  (endoplasmic reticulum)
   Genes: STS

15. HMR_7968, EC 1.1.1.62, 1.1.1.64
   estrone + H+ + NADH → estradiol-17beta + NAD+  (endoplasmic reticulum)
   Genes: HSD17B7 or HSD17B12 or HSD17B11 or HSD17B8

16. ESTRr
   estradiol-17beta + H+ + NADPH + O2 → estriol + H2O + NADP+  (endoplasmic reticulum)

17. HMR_7984, EC 2.4.1.17
   estriol + UDP-glucuronate → 16-glucuronide-estriol + UDP  (endoplasmic reticulum)
   Genes: UGT2B28

18. 17Beta-Estradiol 17-Dehydrogenase, EC 1.1.1.62, 1.1.1.64
   estrone [endoplasmic reticulum] + H+ [cytosol] + NADPH [endoplasmic reticulum] → estradiol-17beta [endoplasmic reticulum] + NADP+ [endoplasmic reticulum]
   Genes: HSD17B7 or HSD17B12 or HSD17B11 or HSD17B8
   Evidence: PMID 19027824

19. Testicular 17-Beta-Hydroxysteroid Dehydrogenase, EC 1.1.1.62
   estrone + H+ + NADPH → estradiol-17beta + NADP+  (endoplasmic reticulum)
   Genes: HSD17B7
   Evidence: PMID 12732193

20. HMR_7948, EC 3.1.6.2
   H2O + pregnenolone sulfate → H+ + pregnenolone + sulfate  (endoplasmic reticulum)
   Genes: STS

21. HMR_7931, EC 5.3.3.1
   NAD+ + pregnenolone → H+ + NADH + progesterone  (endoplasmic reticulum)
   Genes: HSD3B1

22. HMR_7950, EC 3.1.6.2
   cholesterol-sulfate + H2O → cholesterol + H+ + sulfate  (endoplasmic reticulum)
   Genes: STS

23. HMR_7952, EC 3.1.6.2
   dehydroepiandrosterone sulfate + H2O → dehydroepiandrosterone + H+ + sulfate  (endoplasmic reticulum)
   Genes: STS

24. HMR_7954, EC 5.3.3.1
   dehydroepiandrosterone + NAD+ → 4-androstene-3,17-dione + H+ + NADH  (endoplasmic reticulum)
   Genes: HSD3B1

25. HMR_7940
   4-androstene-3,17-dione + NADPH + 2 O2 → estrone + formate + 2 H2O + NADP+  (endoplasmic reticulum)
   Genes: CYP1B1 or CYP2U1 or CYP2S1 or CYP3A7-CYP3A51P

26. HMR_7955, EC 1.1.1.239
   4-androstene-3,17-dione + H+ + NADH → NAD+ + testosterone  (endoplasmic reticulum)
   Genes: HSD17B8

27. HMR_7941
   NADPH + 2 O2 + testosterone → estradiol-17beta + formate + 2 H2O + NADP+  (endoplasmic reticulum)
   Genes: CYP1B1 or CYP2U1 or CYP2S1 or CYP3A7-CYP3A51P

28. HMR_7957, EC 1.14.14.1
   H+ + NADPH + O2 + testosterone → 19-hydroxytestosterone + H2O + NADP+  (endoplasmic reticulum)
   Genes: CYP1B1 or CYP2U1 or CYP2S1 or CYP3A7-CYP3A51P

29. HMR_7959, EC 2.4.1.17
   testosterone + UDP-glucuronate → testosterone glucuronide + UDP  (endoplasmic reticulum)
   Genes: UGT2B28

30. HMR_7965, EC 2.4.1.17
   androsterone + UDP-glucuronate → androsterone-glucuronide + UDP  (endoplasmic reticulum)
   Genes: UGT2B28

31. HMR_7970, EC 1.1.1.270
   androsterone + H+ + NADPH + 1.5 O2 → 16alpha-hydroxydehydroepiandrosterone + 2 H2O + NADP+  (endoplasmic reticulum)
   Genes: HSD17B7

32. HMR_7971, EC 5.3.3.1
   16alpha-hydroxydehydroepiandrosterone + H+ + NADH → 5alpha-androstane-3,17-dione + H2O + NAD+  (endoplasmic reticulum)
   Genes: HSD3B1

33. HMR_7972, EC 5.3.3.1
   16alpha-hydroxydehydroepiandrosterone + H+ + NADPH → 5alpha-androstane-3,17-dione + H2O + NADP+  (endoplasmic reticulum)
   Genes: HSD3B1

34. HMR_7973, EC 5.3.3.1
   17alpha-hydroxypregnenolone + NAD+ → 17alpha-hydroxyprogesterone + H+ + NADH  (cytosol)
   Genes: HSD3B1

35. HMR_7980, EC 2.4.1.17
   etiocholanolone + UDP-glucuronate → etiocholan-3alpha-ol-17-one 3-glucuronide + UDP  (endoplasmic reticulum)
   Genes: UGT1A1

36. HMR_7987, EC 2.4.1.17
   5-alpha-dihydrotestosterone + UDP-glucuronate → 5alpha-dihydrotestosterone-glucuronide + UDP  (endoplasmic reticulum)
   Genes: UGT2B28

37. Estrogen Sulfotransferase, EC 2.8.2.4
   estrone + PAPS → estrone 3-sulfate + H+ + PAP  (cytosol)
   Genes: SULT1A1 or SULT1A3
   Evidence: PMID 11535246, 8185618

38. HMR_1920, EC 3.1.6.2
   cholesterol-sulfate + H2O → cholesterol + H+ + sulfate  (cytosol)
   Genes: STS
   Evidence: PMID 1606923, 10049998

39. HMR_1924
   cholesterol + STAR → cholesterol-STAR  (cytosol)
   Genes: STARD7 or STARD8 or STARD13 or STARD4 or STARD5 or STARD10
   Evidence: PMID 15897605

40. Steroid Sulfotransferase, EC 2.8.2.2
   cholesterol + PAPS → cholesterol-sulfate + H+ + PAP  (cytosol)
   Genes: SULT1A3
   Evidence: PMID 12145317, 9799594

Genes: ACAA1, EHHADH, HSD17B4, HSD17B10, HADHA, HADH, STS, STARD7, STARD8, STARD13, STARD4, STARD5, STARD10, COQ6, CYP4V2, CYP21A2, HSD3B1, SRD5A3, SRD5A1, SRD5A2, AKR1C3, CYP11A1, CYP1B1, CYP2U1, CYP2S1, CYP3A7-CYP3A51P, HSD17B8, UGT2B28, HSD17B7, HSD17B12, HSD17B11, UGT1A1, SULT1A3, SULT1A1